Lactobacillus silagei JCM 19001 strain IWT126 (Tjmoutinho/Lactobacillus): Peptidoglycan biosynthesis
Organism: Secundilactobacillus silagei JCM 19001
7 reactions and 5 genes.
The model file names no subsystems; reactions are grouped by the subsystem or pathway that their identifiers have in BiGG, VMH, KEGG or MetaCyc, so a group may be only a fragment of its pathway.

1. UDP-N-acetylmuramoyl-L-alanyl-D-glutamate:L-lysine gamma-ligase (ADP-forming), EC 6.3.2.7
   ATP + L-Lysine + UDP-N-acetylmuramoyl-L-alanyl-D-glutamate <=> ADP + Phosphate + H+ + UDP-N-acetylmuramoyl-L-alanyl-D-glutamyl-L-lysine  (cytosol)
   Genes: 1302250_._4_._peg_._1216

2. Undecaprenyl-diphosphate phosphohydrolase, EC 3.6.1.27
   H2O + Bactoprenyl diphosphate => Phosphate + 2 H+ + Undecaprenylphosphate  (cytosol)
   Genes: 1302250_._4_._peg_._552

3. UDPMurAc(oyl-L-Ala-D-gamma-Glu-L-Lys-D-Ala-D-Ala):undecaprenyl-phosphate phospho-N-acetylmuramoyl-pentapeptide-transferase, EC 2.7.8.13
   Undecaprenylphosphate + UDPMurAc(oyl-L-Ala-D-gamma-Glu-L-Lys-D-Ala-D-Ala) <=> UMP + MurAc(oyl-L-Ala-D-gamma-Glu-L-Lys-D-Ala-D-Ala)-diphospho- undecaprenol  (cytosol)
   Genes: 1302250_._4_._peg_._1875

4. UDP-N-acetylmuramoyl-L-alanyl-gamma-D-glutamyl-meso-2,6-diaminopimeloyl-D-alanyl-D-alanine:undecaprenyl-phosphate phospho-N-acetylmuramoyl-pentapeptide-transferase, EC 2.7.8.13
   Undecaprenylphosphate + UDP-N-acetylmuramoyl-L-alanyl-D-glutamyl-6-carboxy-L-lysyl-D-alanyl- D-alanine <=> UMP + Undecaprenyl-diphospho-N-acetylmuramoyl-L-alanyl-D-glutamyl-meso-2-6-diaminopimeloyl-D-alanyl-D-alanine  (cytosol)
   Genes: 1302250_._4_._peg_._1875

5. UDP-N-acetyl-D-glucosamine:undecaprenyl-diphospho-N-acetylmuramoyl-L-alanyl-gamma-D-glutamyl-meso-2,6-diaminopimeloyl-D-alanyl-D-alanine 4-beta-N-acetylglucosaminlytransferase, EC 2.4.1.227
   UDP-N-acetylglucosamine + Undecaprenyl-diphospho-N-acetylmuramoyl-L-alanyl-D-glutamyl-meso-2-6-diaminopimeloyl-D-alanyl-D-alanine <=> UDP + Undecaprenyl-diphospho-N-acetylmuramoyl--N-acetylglucosamine-L-ala-D-glu-meso-2-6-diaminopimeloyl-D-ala-D-ala  (cytosol)
   Genes: 1302250_._4_._peg_._1877

6. UDP-N-acetyl-D-glucosamine:N-acetyl-alpha-D-muramyl(oyl-L-Ala-gamma-D-Glu-L-Lys-D-Ala-D-Ala)-diphosphoundecaprenol 4-beta-N-acetylglucosaminlytransferase, EC 2.4.1.227
   UDP-N-acetylglucosamine + MurAc(oyl-L-Ala-D-gamma-Glu-L-Lys-D-Ala-D-Ala)-diphospho- undecaprenol <=> UDP + Undecaprenyl-diphospho-N-acetylmuramoyl-(N-acetylglucosamine)-L-alanyl-gamma-D-glutamyl-L-lysyl-D-alanyl-D-alanine  (cytosol)
   Genes: 1302250_._4_._peg_._1877

7. Undecaprenyl-diphospho-N-acetylmuramoyl-(N-acetylglucosamine)-L-alanyl-gamma-D-glutamyl-L-lysyl-D-alanyl-D-alanine:ammonia ligase (ADP-forming), EC 6.3.5.-
   ATP + NH3 + Undecaprenyl-diphospho-N-acetylmuramoyl-(N-acetylglucosamine)-L-alanyl-gamma-D-glutamyl-L-lysyl-D-alanyl-D-alanine => ADP + Phosphate + H+ + Undecaprenyl-diphospho-N-acetylmuramoyl-(N-acetylglucosamine)-L-alanyl-D-isoglutaminyl-L-lysyl-D-alanyl-D-alanine  (cytosol)
   Genes: 1302250_._4_._peg_._1202

Genes: 1302250_._4_._peg_._1877, 1302250_._4_._peg_._1875, 1302250_._4_._peg_._1216, 1302250_._4_._peg_._1202, 1302250_._4_._peg_._552